Glycine, serine and threonine metabolism in Pseudomonas aeruginosa UCBPP-PA14
Subsystem of created_PA14 (Linelili/Creation_Pipeline), a genome-scale metabolic model of Pseudomonas aeruginosa UCBPP-PA14. It holds 21 reactions and 60 genes.

1. choline dehydrogenase (FAD-dependent) (rxn10062), EC 1.1.99.1
   FAD + Choline <=> Betaine aldehyde + FADH2  (cytosol)
   Genes: PA14_70940 or PA14_04780 or PA14_16390 or PA14_10850 or PA14_37100
   Note: *ASB 03/27/14 - tentative subsystem assignment

2. betaine-aldehyde dehydrogenase (rxn01867), EC 1.2.1.8
   H2O + NAD + Betaine aldehyde => NADH + 2 H+ + BET  (cytosol)
   Genes: PA14_11190 or PA14_70140 or PA14_51050 or PA14_09710 or PA14_70950 or PA14_02680 or PA14_38840 or PA14_11810 or PA14_64740 or PA14_37090

3. glycine betaine transmethylase (rxn02028), EC 2.1.1.5
   Homocysteine + BET => L-Methionine + Dimethylglycine  (cytosol)
   Genes: PA14_24290

4. phosphoglycerate dehydrogenase (rxn01101), EC 1.1.1.95
   NAD + 3-Phosphoglycerate <=> NADH + H+ + 3-Phosphonooxypyruvate  (cytosol)
   Genes: PA14_04110
   Note: *JCT Gene PA0316 added to the reaction

5. phosphoserine transaminase (rxn02914), EC 2.6.1.52
   2-Oxoglutarate + phosphoserine <=> L-Glutamate + 3-Phosphonooxypyruvate  (cytosol)
   Genes: PA14_23270
   Note: *JCT Gene PA3167 added to the reaction

6. L-2,4-diaminobutyrate:2-ketoglutarate 4-aminotransferase, PvdH (rxn04786), EC 2.6.1.76, 2.6.1.-
   L-Glutamate + L-Aspartate4-semialdehyde <=> 2-Oxoglutarate + L-2,4-Diaminobutyrate  (cytosol)
   Genes: PA14_33500 or PA14_35890
   Note: *JAB 12/04/14 - added PA14 specific duplicate gene

7. glycerate dehydrogenase (rxn01011), EC 1.1.1.26, 1.1.1.29, 1.1.1.81
   NAD + Glycerate <=> NADH + H+ + Hydroxypyruvate  (cytosol)
   Genes: PA14_61210

8. sarcosine oxidase (rxn00433), EC 1.5.3.1
   H2O + O2 + Sarcosine => H2O2 + Glycine + Formaldehyde  (cytosol)
   Genes: PA14_71500 and PA14_71470 and PA14_71490 and PA14_71510

9. glycine oxidase (rxn00269), EC 1.4.3.3, 1.4.3.19
   H2O + O2 + Glycine => NH3 + H2O2 + Glyoxalate  (cytosol)
   Genes: PA14_47850 or PA14_44210 or PA14_67970 or PA14_28180 or PA14_06960 or PA14_45170 or PA14_39720 or PA14_19400 or PA14_70100 or PA14_60270 or PA14_51040 or PA14_44260 or PA14_19770 or PA14_14010 or PA14_36310

10. Threonine dehydrogenase (rxn13847)
   CoA + L-Threonine <=> Acetyl-CoA + Glycine + H2  (cytosol)
   Genes: PA14_10900 or PA14_71560 or PA14_36660 or PA14_10230
   Note: *JAB 12/04/14 - curated PA14 gprs (removed two PAO1 genes with no equivalent matches)

11. glycine dehydrogenase (rxn06377), EC 1.4.4.2
   Glycine + H+ + Lipoylprotein <=> CO2 + S-Aminomethyldihydrolipoylprotein  (cytosol)
   Genes: PA14_33000 or PA14_68850
   Note: *JAB 07/16/14 - corrected subsystem assignment ;PY 06/11/14 Changed rightarrow to leqrightarrow * JCT 04/24/14 - added to replace the glycine cleavage system (rxn00908)

12. aminomethyltransferase (rxn06600), EC 2.1.2.10
   Tetrahydrofolate + S-Aminomethyldihydrolipoylprotein <=> NH3 + 5-10-Methylenetetrahydrofolate + Dihydrolipolprotein  (cytosol)
   Genes: PA14_33040 or PA14_68870
   Note: *JAB 07/16/14 - corrected subsystem assignment ;PY 06/11/14 Changed rightarrow to leqrightarrow * JCT 04/24/14 - added to replace the glycine cleavage system (rxn00908)

13. glycine hydroxymethyltransferase (rxn00692), EC 2.1.2.1
   H2O + Glycine + 5-10-Methylenetetrahydrofolate <=> L-Serine + Tetrahydrofolate  (cytosol)
   Genes: PA14_71460 or PA14_33010 or PA14_60890

14. L-serine deaminase (rxn00165), EC 4.2.1.13, 4.3.1.15, 4.3.1.17, 4.3.1.19
   L-Serine <=> NH3 + Pyruvate  (cytosol)
   Genes: PA14_33030 or PA14_71060
   Note: *JAB 01/18/14 - changed to reversible on comparison with J2315 model for peptidoglycan synthesis

15. CDPdiacylglycerol-serine O-phosphatidyltransferase reversible (rxn13816)
   L-Serine + 0.02 CDP-diacylglycerol => CMP + H+ + 0.02 ps_BS  (cytosol)
   Genes: PA14_62120
   Note: *ASB 03/27/14 - tentative subsystem assignment

16. homoserine kinase (rxn01300), EC 2.7.1.39
   ATP + L-Homoserine <=> ADP + O-Phospho-L-homoserine  (cytosol)
   Genes: PA14_72510 or PA14_41830

17. threonine synthase (rxn01069), EC 4.2.3.1, 4.2.99.2
   H2O + O-Phospho-L-homoserine => Phosphate + H+ + L-Threonine  (cytosol)
   Genes: PA14_16090

18. L-threonine dehydrogenase (w/ AOBUTDs) (rxn01068), EC 1.1.1.103
   NAD + L-Threonine <=> NADH + H+ + L-2-Amino-acetoacetate  (cytosol)

19. L-Threonine acetaldehyde-lyase (rxn00541), EC 4.1.2.5
   L-Threonine => Glycine + Acetaldehyde  (cytosol)
   Genes: PA14_52610 or PA14_71440
   Note: No major changes

20. D-serine deaminase (rxn00166), EC 4.3.1.18
   D-Serine => NH3 + Pyruvate  (cytosol)
   Genes: PA14_20650

21. phosphoserine phosphatase (L-serine) (rxn00420), EC 3.1.3.3
   H2O + phosphoserine => Phosphate + L-Serine + H+  (cytosol)